One subsystem of 861.5 (emmamglass/PATHGENN), a genome-scale metabolic model of Fusobacterium ulcerans: 14 reactions and 9 genes.
The model file names no subsystems; reactions are grouped by the subsystem or pathway that their identifiers have in BiGG, VMH, KEGG or MetaCyc, so a group may be only a fragment of its pathway.
The model names genes by KEGG entries, such as ful:C4N20_03150. These are probably homologs, not this organism's own genes.

1. 5-Formyltetrahydrofolate Cyclo-Ligase, EC 6.3.3.2
   5-Formyltetrahydrofolate + ATP => ADP + Phosphate + 5-10-Methenyltetrahydrofolate  (cytosol)
   Genes: ful:C4N20_03150

2. N2-Formyl-N1-(5-phospho-D-ribosyl)glycinamide formyltransferase, EC 2.1.2.2
   Tetrahydrofolate + N-Formyl-GAR + 2 H+ <=> 5-10-Methenyltetrahydrofolate + GAR + H2O  (cytosol)
   Genes: ful:C4N20_13430

3. Methenyltetrahydrofolate Cyclohydrolase, EC 3.5.4.9
   H+ + 10-Formyltetrahydrofolate <=> H2O + 5-10-Methenyltetrahydrofolate  (cytosol)
   Genes: ful:C4N20_16345

4. Methylenetetrahydrofolate Dehydrogenase (Nadp+), EC 1.5.1.5
   NADPH + 5-10-Methenyltetrahydrofolate <=> NADP + 5-10-Methylenetetrahydrofolate  (cytosol)
   Genes: ful:C4N20_16345

5. 5-Methyltetrahydrofolate:Nad+ Oxidoreductase, EC 1.5.1.20
   NADH + H+ + 5-10-Methylenetetrahydrofolate <=> NAD + 5-Methyltetrahydrofolate  (cytosol)
   Genes: ful:C4N20_01095

6. 5,10-methylenetetrahydrofolate reductase (FADH)-(NADP), EC 1.5.1.20
   NADPH + H+ + 5-10-Methylenetetrahydrofolate <=> NADP + 5-Methyltetrahydrofolate  (cytosol)
   Genes: ful:C4N20_01095

7. Formate--Tetrahydrofolate Ligase, EC 6.3.4.3
   ATP + Formate + Tetrahydrofolate <=> ADP + Phosphate + 10-Formyltetrahydrofolate  (cytosol)
   Genes: ful:C4N20_13400 or asac:ATHSA_0965

8. 10-Formyltetrahydrofolate:L-methionyl-tRNA N-formyltransferase, EC 2.1.2.9
   L-Methionyl-tRNA + 10-Formyltetrahydrofolate <=> N-Formylmethionyl-tRNA + H+ + Tetrahydrofolate  (cytosol)
   Genes: tmr:Tmar_0918 or ful:C4N20_16350

9. 5,6,7,8-Tetrahydrofolate:Nadp+ Oxidoreductase, EC 1.5.1.3
   Folate + 2 NADPH + 2 H+ <=> 2 NADP + Tetrahydrofolate  (cytosol)
   Genes: ful:C4N20_07605

10. 5,6,7,8-tetrahydrofolate:NADP+ oxidoreductase, EC 1.5.1.3
   NADP + Tetrahydrofolate <=> NADPH + H+ + Dihydrofolate  (cytosol)
   Genes: ful:C4N20_07605

11. Dihydrofolate:NAD+ oxidoreductase, EC 1.5.1.3
   NAD + Dihydrofolate <=> NADH + H+ + Folate  (cytosol)
   Genes: ful:C4N20_07605

12. 5,6,7,8-Tetrahydrofolate:NAD+ oxidoreductase, EC 1.5.1.3
   2 NAD + Tetrahydrofolate <=> 2 NADH + 2 H+ + Folate  (cytosol)
   Genes: ful:C4N20_07605

13. Dihydrofolate:NADP+ oxidoreductase, EC 1.5.1.3
   NADP + Dihydrofolate <=> NADPH + H+ + Folate  (cytosol)
   Genes: ful:C4N20_07605

14. 5,6,7,8-Tetrahydrofolate:NAD+ oxidoreductase, EC 1.5.1.3
   NADH + H+ + Dihydrofolate <=> NAD + Tetrahydrofolate  (cytosol)
   Genes: ful:C4N20_07605

Genes: ful:C4N20_13430, ful:C4N20_16345, ful:C4N20_13400, asac:ATHSA_0965, tmr:Tmar_0918, ful:C4N20_16350, ful:C4N20_01095, ful:C4N20_07605, ful:C4N20_03150

Subsystem: One carbon pool by folate